Nicotinate and nicotinamide metabolism in an organism or community that the file does not name
Subsystem of SRR9206220.asm1 (Gibbons-Lab/2021_microbiome_course_data), a genome-scale metabolic model of an organism or community that the file does not name. It holds 3 reactions and 2 genes.
The model file names no subsystems; reactions are grouped by the subsystem or pathway that their identifiers have in BiGG, VMH, KEGG or MetaCyc, so a group may be only a fragment of its pathway.

reaction | equation | compartment | EC | gene rule | PMID
ASPO2: L-aspartate oxidase | L-Aspartate + Nicotinamide adenine dinucleotide => 2 H+ + Iminoaspartate + Nicotinamide adenine dinucleotide - reduced | cytosol | 1.4.1.21 | k141_1667_3 | -
ASPO2y: L-aspartate oxidase | L-Aspartate + Nicotinamide adenine dinucleotide phosphate => 2 H+ + Iminoaspartate + Nicotinamide adenine dinucleotide phosphate - reduced | cytosol | 1.4.1.21 | k141_1667_3 | -
NAPRT: NAPRTase (rev) | H+ + Nicotinate + 5-Phospho-alpha-D-ribose 1-diphosphate <=> Nicotinate D-ribonucleotide + Diphosphate | cytosol | 2.4.2.11 | k141_76_3 | -